Riboflavin metabolism in Campylobacter fetus subsp. testudinum
Subsystem of 1507806.50 (emmamglass/PATHGENN), a genome-scale metabolic model of Campylobacter fetus subsp. testudinum. It holds 9 reactions and 8 genes.
The model file names no subsystems; reactions are grouped by the subsystem or pathway that their identifiers have in BiGG, VMH, KEGG or MetaCyc, so a group may be only a fragment of its pathway.
The model names genes by KEGG entries, such as camp:CFT03427_0979. These are probably homologs, not this organism's own genes.

1. 3,4-Dihydroxy-2-butanone 4-phosphate synthase, EC 4.1.99.12
   D-Ribulose5-phosphate → 3-4-dihydroxy-2-butanone4-phosphate + Formate + H+  (cytosol)
   Genes: camp:CFT03427_0979

2. 5-amino-6-(D-ribitylamino)uracil butanedionetransferase, EC 2.5.1.78
   4--1-D-Ribitylamino-5-aminouracil + 3-4-dihydroxy-2-butanone4-phosphate → 2 H2O + Phosphate + H+ + 6-7-Dimethyl-8--1-D-ribityllumazine  (cytosol)
   Genes: camp:CFT03427_1299

3. 6,7-Dimethyl-8-(1-D-ribityl)lumazine:6,7-dimethyl-8-(1-D-ribityl), EC 2.5.1.9
   2 6-7-Dimethyl-8--1-D-ribityllumazine + H+ → 4--1-D-Ribitylamino-5-aminouracil + Riboflavin  (cytosol)
   Genes: camp:CFT03427_1409

4. ATP:riboflavin 5'-phosphotransferase, EC 2.7.1.26
   Riboflavin + ATP ⇌ ADP + FMN  (cytosol)
   Genes: sbr:SY1_23010 or camp:CFT03427_1087

5. ATP:FMN adenylyltransferase, EC 2.7.7.2
   ATP + FMN → PPi + FAD  (cytosol)
   Genes: sbr:SY1_23010 or camp:CFT03427_1087

6. GTP 7,8-8,9-dihydrolase (diphosphate-forming), EC 3.5.4.25
   3 H2O + GTP → 2,5-Diamino-6-(5'-phosphoribosylamino)-4-pyrimidineone + PPi + Formate + 3 H+  (cytosol)
   Genes: camp:CFT03427_0979 or camp:CFT03427_1534

7. 2,5-Diamino-6-hydroxy-4-(5-phosphoribosylamino)-pyrimidine 2-aminohydrolase, EC 3.5.4.26
   H2O + H+ + 2,5-Diamino-6-(5'-phosphoribosylamino)-4-pyrimidineone → 5-Amino-6--5-phosphoribosylaminouracil + NH3  (cytosol)
   Genes: camp:CFT03427_1449

8. 5-Amino-6-(5-Phosphoribitylamino)Uracil:Nadp+ 1'-Oxidoreductase, EC 1.1.1.193
   5-Amino-6--5-phosphoribitylaminouracil + NADP ⇌ NADPH + H+ + 5-Amino-6--5-phosphoribosylaminouracil  (cytosol)
   Genes: camp:CFT03427_1449

9. Fad Pyrophosphatase, EC 3.6.1.18, 3.6.1.9
   H2O + FAD → AMP + FMN + 2 H+  (cytosol)
   Genes: nah:F5544_28270

Genes: sbr:SY1_23010, camp:CFT03427_1087, camp:CFT03427_0979, camp:CFT03427_1534, nah:F5544_28270, camp:CFT03427_1409, camp:CFT03427_1299, camp:CFT03427_1449